One subsystem of EMBL GEMs Streptococcus parasanguinis ATCC 15912, a genome-scale metabolic model of Streptococcus parasanguinis ATCC 15912: 3 reactions and 3 genes.
The model file names no subsystems; reactions are grouped by the subsystem or pathway that their identifiers have in BiGG, VMH, KEGG or MetaCyc, so a group may be only a fragment of its pathway.

reaction | equation | compartment | EC | gene rule | PMID
Adenylate kinase (Inorganic triphosphate) | AMP + Inorganic triphosphate <-> ADP + Diphosphate | cytosol | 2.7.4.3 | HMPREF0833_RS07990 | -
CTP synthase  NH3 | ATP + Ammonium + UTP -> ADP + CTP + 2 H+ + Phosphate | cytosol | 6.3.4.2 | HMPREF0833_RS09455 | -
5-Methylcytosine aminohydrolase | H+ + H2O + 5-Methylcytosine <-> Ammonium + Thymine | cytosol | 3.5.4.1 | WP_003008999.1 | -

Subsystem: Nucleotide Metabolism